Lipopolysaccharide Biosynthesis / Recycling in Escherichia coli str. K-12 substr. MG1655
Subsystem of MODELID_3307911_with_groups (cnapy-org/metabolic-pathway-maps), a genome-scale metabolic model of Escherichia coli str. K-12 substr. MG1655. It holds 66 reactions and 46 genes.
The model file names no subsystems; reactions are grouped by the subsystem or pathway that their identifiers have in BiGG, VMH, KEGG or MetaCyc, so a group may be only a fragment of its pathway.

reaction | equation | compartment | EC | gene rule | PMID
O16AT: rhamanosyl-N-acetylglucosamyl-undecaprenyl diphosphate O-acetyltransferase (LPS O16 antigen biosynthesis) | Acetyl-CoA + rhamanosyl-N-acetylglucosamyl-undecaprenyl diphosphate => CoA + O-acetyl-rhamanosyl-N-acetylglucosamyl-undecaprenyl diphosphate | cytosol | - | wbbJ [b2033] | -
O16GLCT1: glucosyltransferase I (LPS O16 antigen biosynthesis) | UDPglucose + O-acetyl-rhamanosyl-N-acetylglucosamyl-undecaprenyl diphosphate => UDP + H+ + glucosyl-O-acetyl-rhamanosyl-N-acetylglucosamyl-undecaprenyl diphosphate | cytosol | - | wbbK [b2032] | -
O16GALFT: galactofuranosyltransferase (LPS O16 antigen biosynthesis) | UDP-D-galacto-1,4-furanose + glucosyl-O-acetyl-rhamanosyl-N-acetylglucosamyl-undecaprenyl diphosphate => UDP + galactofuranosyl-glucosyl-O-acetyl-rhamanosyl-N-acetylglucosamyl-undecaprenyl diphosphate + H+ | cytosol | - | wbbI [b2034] | -
O16GLCT2: glucosyltransferase II (LPS O16 antigen biosynthesis) | galactofuranosyl-glucosyl-O-acetyl-rhamanosyl-N-acetylglucosamyl-undecaprenyl diphosphate + UDPglucose => UDP + H+ + O16 antigen undecaprenyl diphosphate | cytosol | - | - | -
O16AUNDtpp: O16 antigen (flippase, cytoplasm to periplasm) | O16 antigen undecaprenyl diphosphate [cytosol] => O16 antigen undecaprenyl diphosphate [periplasm] | several | - | rfbX [b2037] | -
O16AP2pp: O16 antigen polymerase (periplasm) | (O16 antigen)x2 undecaprenyl diphosphate + O16 antigen undecaprenyl diphosphate => H+ + (O16 antigen)x3 undecaprenyl diphosphate + Undecaprenyl diphosphate | periplasm | - | wzzB [b2027] and wbbH [b2035] | -
O16AP3pp: O16 antigen polymerase (periplasm) | O16 antigen undecaprenyl diphosphate + (O16 antigen)x3 undecaprenyl diphosphate => H+ + Undecaprenyl diphosphate + (O16 antigen)x4 undecaprenyl diphosphate | periplasm | - | wzzB [b2027] and wbbH [b2035] | -
O16A4Lpp: O16 anitgen (x4) ligase (periplasm) | core oligosaccharide lipid A + (O16 antigen)x4 undecaprenyl diphosphate => H+ + Undecaprenyl diphosphate + (O16 antigen)x4 core oligosaccharide lipid A | periplasm | - | waaL [b3622] | -
O16A4COLIPAtex: O16 antigen (x4) core oligosaccharide lipid A transport (periplasm to extracellular) | (O16 antigen)x4 core oligosaccharide lipid A [periplasm] => (O16 antigen)x4 core oligosaccharide lipid A [extraorganism] | several | - | - | -
O16AP1pp: O16 antigen polymerase (periplasm) | 2 O16 antigen undecaprenyl diphosphate => H+ + Undecaprenyl diphosphate + (O16 antigen)x2 undecaprenyl diphosphate | periplasm | - | wzzB [b2027] and wbbH [b2035] | -
KDOPS: _3-deoxy -D-manno-octulosonic -acid 8-phosphate synthase | H2O + Phosphoenolpyruvate + D-Arabinose 5-phosphate => Phosphate + 3-Deoxy-D-manno-octulosonate 8-phosphate | cytosol | 2.5.1.55 | kdsA [b1215] | -
KDOPP: _3-deoxy-manno-octulosonate-8-phosphatase | H2O + 3-Deoxy-D-manno-octulosonate 8-phosphate => 3-Deoxy-D-manno-2-octulosonate + Phosphate | cytosol | 3.1.3.45 | kdsC [b3198] | -
KDOCT2: _3-deoxy-manno-octulosonate cytidylyltransferase | 3-Deoxy-D-manno-2-octulosonate + CTP => Diphosphate + CMP-3-deoxy-D-manno-octulosonate | cytosol | 2.7.7.38 | kdsB [b0918] | -
MOAT2: _3-deoxy-D-manno-octulosonic acid transferase | KDO-lipid IV(A) + CMP-3-deoxy-D-manno-octulosonate => H+ + KDO(2)-lipid IV(A) + CMP | cytosol | 2.4.99.13 | waaA [b3633] | -
EDTXS3: Endotoxin Synthesis (palmitoleoyl ACP) | KDO(2)-lipid IV(A) + cis-hexadec-9-enoyl-[acyl-carrier protein] (n-C16:1) => acyl carrier protein + KDO(2)-lipid IV(A) with palmitoleoyl | cytosol | - | lpxP [b2378] | -
UAGAAT: UDP-N-acetylglucosamine acyltransferase | UDP-N-acetyl-D-glucosamine + (R)-3-Hydroxytetradecanoyl-[acyl-carrier protein] <=> acyl carrier protein + UDP-3-O-(3-hydroxytetradecanoyl)-N-acetylglucosamine | cytosol | 2.3.1.129 | acpP [b1094] and lpxA [b0181] | -
UHGADA: UDP-3-O-acetylglucosamine deacetylase | H2O + UDP-3-O-(3-hydroxytetradecanoyl)-N-acetylglucosamine => Acetate + UDP-3-O-(3-hydroxytetradecanoyl)-D-glucosamine | cytosol | 3.5.1.108 | lpxC [b0096] | -
U23GAAT: UDP-3-O-(3-hydroxymyristoyl)glucosamine acyltransferase | (R)-3-Hydroxytetradecanoyl-[acyl-carrier protein] + UDP-3-O-(3-hydroxytetradecanoyl)-D-glucosamine => acyl carrier protein + UDP-2,3-bis(3-hydroxytetradecanoyl)glucosamine + H+ | cytosol | 2.3.1.191 | lpxD [b0179] | -
LPADSS: Lipid A disaccaride synthase | 2,3-Bis(3-hydroxytetradecanoyl)-beta-D-glucosaminyl 1-phosphate + UDP-2,3-bis(3-hydroxytetradecanoyl)glucosamine => Lipid A Disaccharide + UDP + H+ | cytosol | 2.4.1.182 | lpxB [b0182] | -
TDSK: Tetraacyldisaccharide 4'kinase | Lipid A Disaccharide + ATP => ADP + H+ + 2,3,2'3'-Tetrakis(beta-hydroxymyristoyl)-D-glucosaminyl-1,6-beta-D-glucosamine 1,4'-bisphosphate | cytosol | 2.7.1.130 | lpxK [b0915] | -
MOAT: _3-deoxy-D-manno-octulosonic acid transferase | 2,3,2'3'-Tetrakis(beta-hydroxymyristoyl)-D-glucosaminyl-1,6-beta-D-glucosamine 1,4'-bisphosphate + CMP-3-deoxy-D-manno-octulosonate => KDO-lipid IV(A) + CMP + H+ | cytosol | 2.4.99.12 | waaA [b3633] | -
USHD: UDP-sugar hydrolase | H2O + UDP-2,3-bis(3-hydroxytetradecanoyl)glucosamine => UMP + 2 H+ + 2,3-Bis(3-hydroxytetradecanoyl)-beta-D-glucosaminyl 1-phosphate | cytosol | 3.6.1.54 | lpxH [b0524] | -
EDTXS4: Endotoxin Synthesis (myristoyl transferase) | Myristoyl-ACP (n-C14:0ACP) + KDO(2)-lipid IV(A) with palmitoleoyl => acyl carrier protein + cold adapted KDO(2)-lipid (A) | cytosol | - | lpxM [b1855] | -
LIPACabcpp: lipid (cold) A transport via ABC system (periplasm) | H2O [cytosol] + cold adapted KDO(2)-lipid (A) [cytosol] + ATP [cytosol] => cold adapted KDO(2)-lipid (A) [periplasm] + ADP [cytosol] + Phosphate [cytosol] + H+ [cytosol] | several | - | msbA [b0914] | -
CLIPAtex: cold lipid A transport via vector (periplasm to extracellular) | cold adapted KDO(2)-lipid (A) [periplasm] => cold adapted KDO(2)-lipid (A) [extraorganism] | several | - | - | -
EDTXS1: Endotoxin Synthesis (lauroyl transferase) | KDO(2)-lipid IV(A) + Dodecanoyl-ACP (n-C12:0ACP) => acyl carrier protein + KDO(2)-lipid IV(A) with laurate | cytosol | 2.3.1.241 | lpxL [b1054] | -
EDTXS2: Endotoxin Synthesis (myristoyl transferase) | KDO(2)-lipid IV(A) with laurate + Myristoyl-ACP (n-C14:0ACP) => acyl carrier protein + KDO(2)-lipid (A) | cytosol | 2.3.1.243 | lpxM [b1855] | -
HEPT1: heptosyltransferase I (LPS core synthesis) | ADP-L-glycero-D-manno-heptose + KDO(2)-lipid (A) => H+ + ADP + heptosyl-kdo2-lipidA | cytosol | 2.4 | waaC [b3621] | -
HEPT2: heptosyltransferase II (LPS core synthesis) | ADP-L-glycero-D-manno-heptose + heptosyl-kdo2-lipidA => H+ + heptosyl-heptosyl-kdo2-lipidA + ADP | cytosol | 2 | waaF [b3620] | -
HEPK1: LPS heptose kinase I (LPS core synthesis) | heptosyl-heptosyl-kdo2-lipidA + ATP => ADP + H+ + phospho-heptosyl-heptosyl-kdo2-lipidA | cytosol | - | waaP [b3630] | -
HEPT3: heptosyltransferase III (LPS core synthesis) | ADP-L-glycero-D-manno-heptose + phospho-heptosyl-heptosyl-kdo2-lipidA => H+ + ADP + heptosyl-phospho-heptosyl-heptosyl-kdo2-lipidA | cytosol | - | waaQ [b3632] | -
HEPK2: LPS heptose kinase II (LPS core synthesis) | ATP + heptosyl-phospho-heptosyl-heptosyl-kdo2-lipidA => ADP + H+ + phospho-heptosyl-phospho-heptosyl-heptosyl-kdo2-lipidA | cytosol | - | waaY [b3625] | -
MOAT3C: _3-deoxy-D-manno-octulosonic acid transferase III (LPS core biosynthesis) | phospho-heptosyl-phospho-heptosyl-heptosyl-kdo2-lipidA + CMP-3-deoxy-D-manno-octulosonate => H+ + CMP + kdo-phospho-heptosyl-phospho-heptosyl-heptosyl-kdo2-lipidA | cytosol | - | waaZ [b3624] | -
RHAT1: rhamnosyltransferase I (LPS core biosynthesis) | dTDP-L-rhamnose + kdo-phospho-heptosyl-phospho-heptosyl-heptosyl-kdo2-lipidA => H+ + dTDP + inner core oligosaccharide lipid A (E coli) | cytosol | - | waaS [b3629] | -
GLCTR1: glucosyltransferase I (LPS core synthesis) | inner core oligosaccharide lipid A (E coli) + UDPglucose => glucosyl-inner core oligosaccharide lipid A + UDP + H+ | cytosol | - | waaG [b3631] | -
GALT1: galactosyltransferase I (LPS core synthesis) | glucosyl-inner core oligosaccharide lipid A + UDPglucose => UDP + H+ + galactosyl-glucosyl-inner core oligosaccharide lipid A | cytosol | - | waaB [b3628] | -
GLCTR2: glucosyltransferase II (LPS core synthesis) | UDPglucose + galactosyl-glucosyl-inner core oligosaccharide lipid A => glucosyl-galactosyl-glucosyl-inner core oligosaccharide lipid A + UDP + H+ | cytosol | - | waaO [b3627] | -
GLCTR3: glucosyltransferase III (LPS core synthesis) | glucosyl-galactosyl-glucosyl-inner core oligosaccharide lipid A + UDPglucose => UDP + H+ + glucosyl-glucosyl-galactosyl-glucosyl-inner core oligosaccharide lipid A | cytosol | - | waaJ [b3626] | -
HEPT4: heptosyltransferase IV (LPS core synthesis) | ADP-L-glycero-D-manno-heptose + glucosyl-glucosyl-galactosyl-glucosyl-inner core oligosaccharide lipid A => H+ + ADP + core oligosaccharide lipid A | cytosol | 2.4.1.56 | waaU [b3623] | -
COLIPAabcpp: core oligosaccharide lipid A transport via ABC system (periplasm) | core oligosaccharide lipid A [cytosol] + H2O [cytosol] + ATP [cytosol] => Phosphate [cytosol] + ADP [cytosol] + core oligosaccharide lipid A [periplasm] + H+ [cytosol] | several | - | msbA [b0914] | -
COLIPAtex: core oligosaccharide lipid A transport via vector (periplasm to extracellular) | core oligosaccharide lipid A [periplasm] => core oligosaccharide lipid A [extraorganism] | several | - | - | -
LA4NTpp: _4-amino-4-deoxy-L-arabinotransferase (LPS lipid A modification, periplasmic face of membrane)) | core oligosaccharide lipid A + undecaprenyl phosphate-4-amino-4-deoxy-L-arabinose => Undecaprenyl phosphate + 4-Amino-4-deoxy-L-arabinose modified core oligosaccharide lipid A | periplasm | - | arnT [b2257] | -
ACOLIPAtex: arabinose modified core oligosaccharide lipid A transport via vector (periplasm to extracellular) | 4-Amino-4-deoxy-L-arabinose modified core oligosaccharide lipid A [periplasm] => 4-Amino-4-deoxy-L-arabinose modified core oligosaccharide lipid A [extraorganism] | several | - | - | -
UDCPPtppi: undecaprenyl phosphate transport (cytoplasm to periplasm) | Undecaprenyl phosphate [periplasm] => Undecaprenyl phosphate [cytosol] | several | - | - | -
UPLA4FNT: undecaprenyl phosphate-L-Ara4FN transferase | Undecaprenyl phosphate + uridine 5''-diphospho-{beta}-4-deoxy-4-formamido-L-arabinose => UDP + undecaprenyl phosphate-4-amino-4-formyl-L-arabinose | cytosol | - | arnC [b2254] | -
UPLA4FNF: undecaprenyl phosphate-L-Ara4FN formylase | H2O + undecaprenyl phosphate-4-amino-4-formyl-L-arabinose => Formate + undecaprenyl phosphate-4-amino-4-deoxy-L-arabinose | cytosol | - | - | -
ULA4Ntppi: transport (cytoplasm to periplasm) | undecaprenyl phosphate-4-amino-4-deoxy-L-arabinose [cytosol] => undecaprenyl phosphate-4-amino-4-deoxy-L-arabinose [periplasm] | several | - | - | -
ECA4OALpp: enterobacterial common antigen (x4) O-antigen ligase (periplasm) | (enterobacterial common antigen)x4 undecaprenyl-diphosphate + core oligosaccharide lipid A => Undecaprenyl diphosphate + (enterobacterial common antigen)x4 core oligosaccharide lipid A + H+ | periplasm | - | waaL [b3622] | -
ECA4COLIPAtex: enterobacterial common antigen (x4) core oligosaccharide lipid A transport (periplasm to extracellular) | (enterobacterial common antigen)x4 core oligosaccharide lipid A [periplasm] => (enterobacterial common antigen)x4 core oligosaccharide lipid A [extraorganism] | several | - | - | -
LIPAabcpp: lipid A transport via ABC system (periplasm) | KDO(2)-lipid (A) [cytosol] + H2O [cytosol] + ATP [cytosol] => ADP [cytosol] + Phosphate [cytosol] + KDO(2)-lipid (A) [periplasm] + H+ [cytosol] | several | - | msbA [b0914] | -
LIPAtex: lipid A transport via vector (periplasm to extracellular) | KDO(2)-lipid (A) [periplasm] => KDO(2)-lipid (A) [extraorganism] | several | - | - | -
PETNT181pp: phosphoethanolamine transferase (c-C16:1) | KDO(2)-lipid (A) + phosphatidylethanolamine (dioctadec-11-enoyl, n-C18:1) => phosphoethanolamine KDO(2)-lipid (A) + 1,2-Diacyl-sn-glycerol (dioctadec-11-enoyl, n-C18:1) | periplasm | - | eptB [b3546] | -
ENLIPAtex: phosphoethanolamine lipid A transport via vector (periplasm to extracellular) | phosphoethanolamine KDO(2)-lipid (A) [periplasm] => phosphoethanolamine KDO(2)-lipid (A) [extraorganism] | several | - | - | -
PETNT161pp: phosphoethanolamine transferase (c-C16:1) | KDO(2)-lipid (A) + phosphatidylethanolamine (dihexadec-9enoyl, n-C16:1) => phosphoethanolamine KDO(2)-lipid (A) + 1,2-Diacyl-sn-glycerol (dihexadec-9-enoyl, n-C16:1) | periplasm | - | eptB [b3546] | -
ECAtpp: enterobacterial common antigen transferase (flippase, cytoplasm to periplasm) | Undecaprenyl-diphospho N-acetylglucosamine-N-acetylmannosaminuronate-N-acetamido-4,6-dideoxy-D-galactose [cytosol] => Undecaprenyl-diphospho N-acetylglucosamine-N-acetylmannosaminuronate-N-acetamido-4,6-dideoxy-D-galactose [periplasm] | several | - | wzxE [b3792] | -
ECAP2pp: enterobacterial common antigen polymerase (periplasm) | (enterobacterial common antigen)x2 undecaprenyl-diphosphate + Undecaprenyl-diphospho N-acetylglucosamine-N-acetylmannosaminuronate-N-acetamido-4,6-dideoxy-D-galactose => H+ + (enterobacterial common antigen)x3 undecaprenyl-diphosphate + Undecaprenyl diphosphate | periplasm | - | wzyE [b3793] and wzzE [b3785] | -
ECAP3pp: enterobacterial common antigen polymerase (periplasm) | (enterobacterial common antigen)x3 undecaprenyl-diphosphate + Undecaprenyl-diphospho N-acetylglucosamine-N-acetylmannosaminuronate-N-acetamido-4,6-dideoxy-D-galactose => (enterobacterial common antigen)x4 undecaprenyl-diphosphate + H+ + Undecaprenyl diphosphate | periplasm | - | wzyE [b3793] and wzzE [b3785] | -
ECAP1pp: enterobacterial common antigen polymerase (periplasm) | 2 Undecaprenyl-diphospho N-acetylglucosamine-N-acetylmannosaminuronate-N-acetamido-4,6-dideoxy-D-galactose => H+ + Undecaprenyl diphosphate + (enterobacterial common antigen)x2 undecaprenyl-diphosphate | periplasm | - | wzyE [b3793] and wzzE [b3785] | -
S7PI: sedoheptulose 7-phosphate isomerase | Sedoheptulose 7-phosphate => D-Glycero-D-manno-heptose 7-phosphate | cytosol | 5.3.1.28 | gmhA [b0222] | -
GMHEPK: D-glycero-D-manno-heptose 7-phosphate kinase | ATP + D-Glycero-D-manno-heptose 7-phosphate => ADP + D-Glycero-D-manno-heptose 1,7-bisphosphate + H+ | cytosol | - | hldE [b3052] | -
GMHEPPA: D-glycero-D-manno-heptose 1,7-bisphosphate phosphatase | H2O + D-Glycero-D-manno-heptose 1,7-bisphosphate => D-Glycero-D-manno-heptose 1-phosphate + Phosphate | cytosol | - | gmhB [b0200] | -
GMHEPAT: D-glycero-D-manno-hepose 1-phosphate adenyltransferase | D-Glycero-D-manno-heptose 1-phosphate + H+ + ATP => ADP-D-glycero-D-manno-heptose + Diphosphate | cytosol | 2.7.7.70 | hldE [b3052] | -
AGMHE: ADP-D-glycero-D-manno-heptose epimerase | ADP-D-glycero-D-manno-heptose => ADP-L-glycero-D-manno-heptose | cytosol | 5.1.3.20 | rfaD [b3619] | -
UDPGDC: UDP-glucuronate C-4'' decarboxylase | UDP-D-glucuronate + NAD+ => CO2 + NADH + UDP-4-keto-pyranose | cytosol | 1.1.1.305 | arnA [b2255] | -
UDPKAAT: UDP-4''-ketopentose:UDP-4-amino-4-deoxy-L-arabinose aminotransferase | L-Glutamate + UDP-4-keto-pyranose <=> 2-Oxoglutarate + uridine 5''-diphospho-{beta}-4-deoxy-4-amino-L-arabinose | cytosol | 2.6.1.87 | arnB [b2253] | -
ULA4NFT: UDP-L-Ara4N formyltransferase | uridine 5''-diphospho-{beta}-4-deoxy-4-amino-L-arabinose + 10-Formyltetrahydrofolate => H+ + uridine 5''-diphospho-{beta}-4-deoxy-4-formamido-L-arabinose + 5,6,7,8-Tetrahydrofolate | cytosol | 2.1.2.13 | arnA [b2255] | -

Genes: lpxK, waaP, waaU, waaF, waaC, lpxC, hldE, kdsC, waaB, msbA, wbbJ, wbbK, lpxB, kdsB, arnT, waaS, waaA, waaL, wbbI, lpxH, kdsA, wzxE, lpxD, wzzB, wbbH, rfbX, waaQ, arnA, wzyE, wzzE, eptB, lpxM, lpxP, lpxL, waaY, gmhB, arnB, arnC, gmhA, waaZ, acpP, lpxA, rfaD, waaJ, waaO, waaG